# Cardiolipin Biosynthesis CL(a-13:0/i-19:0/a-25:0/a-17:0) (SMP0047606, PW048512)

Organism: Homo sapiens
Category: Disease

## Summary
Cardiolipin (CL) is an important component of the inner mitochondrial membrane where it constitutes about 20% of the total lipid composition. It is essential for the optimal function of numerous enzymes that are involved in mitochondrial energy metabolism. (Wikipedia) Cardiolipin biosynthesis occurs mainly in the mitochondria, but there also exists an alternative synthesis route for CDP-diacylglycerol that takes place in the endoplasmic reticulum. This second route may supplement this pathway. All membrane-localized enzymes are coloured dark green in the image. First, dihydroxyacetone phosphate (or glycerone phosphate) from glycolysis is used by the cytosolic enzyme glycerol-3-phosphate dehydrogenase [NAD(+)] to synthesize sn-glycerol 3-phosphate. Second, the mitochondrial outer membrane enzyme glycerol-3-phosphate acyltransferase esterifies an acyl-group to the sn-1 position of sn-glycerol 3-phosphate to form 1-acyl-sn-glycerol 3-phosphate (lysophosphatidic acid or LPA). Third, the enzyme 1-acyl-sn-glycerol-3-phosphate acyltransferase converts LPA into phosphatidic acid (PA or 1,2-diacyl-sn-glycerol 3-phosphate) by esterifying an acyl-group to the sn-2 position of the glycerol backbone. PA is then transferred to the inner mitochondrial membrane to continue cardiolipin synthesis. Fourth, magnesium-dependent phosphatidate cytidylyltransferase catalyzes the conversion of PA into CDP-diacylglycerol. Fifth, CDP-diacylglycerol--glycerol-3-phosphate 3-phosphatidyltransferase synthesizes phosphatidylglycerophosphate (PGP). Sixth, phosphatidylglycerophosphatase and protein-tyrosine phosphatase dephosphorylates PGP to form phosphatidylglycerol (PG). Last, cardiolipin synthase catalyzes the synthesis of cardiolipin by transferring a phosphatidyl group from a second CDP-diacylglycerol to PG. It requires a divalent metal cation cofactor. Newly synthesized cardiolipins undergo remodeling, a process carried out by the enzyme tafazzin. A mutated tafazzin gene disrupts this post-synthetic remodeling and causes Barth syndrome (BTHS), an X-linked human disease (PMID: 16973164). BTHS patients seem to lack acyl specificity and consequently, many potential cardiolipin species can exist (PMID: 16226238).

## Reactions
1. NADH + Dihydroxyacetone phosphate + Hydrogen Ion => NAD + Glycerol 3-phosphate; catalysed by Glycerol-3-phosphate dehydrogenase [NAD(+)], cytoplasmic (GPD1)
2. Anteisotridecanoyl-CoA + Glycerol 3-phosphate => Coenzyme A + LPA(a-13:0/0:0); catalysed by Glycerol-3-phosphate acyltransferase 1, mitochondrial (GPAM)
3. LPA(a-13:0/0:0) + Isononadecanoyl-CoA => Coenzyme A + PA(a-13:0/i-19:0); catalysed by 1-acyl-sn-glycerol-3-phosphate acyltransferase epsilon (AGPAT5)
4. Cytidine triphosphate + PA(a-13:0/i-19:0) => CDP-DG(a-13:0/i-19:0) + Pyrophosphate; catalysed by Phosphatidate cytidylyltransferase 2 (CDS2); EC 2.7.7.41
5. CDP-DG(a-13:0/i-19:0) + Glycerol 3-phosphate => Cytidine monophosphate + PGP(a-13:0/i-19:0); catalysed by CDP-diacylglycerol--glycerol-3-phosphate 3-phosphatidyltransferase, mitochondrial (PGS1); EC 2.7.8.5
6. Water + PGP(a-13:0/i-19:0) => PG(a-13:0/i-19:0) + Phosphate; catalysed by Phosphatidylglycerophosphatase and protein-tyrosine phosphatase 1 (PTPMT1)
7. PG(a-13:0/i-19:0) + CDP-DG(a-25:0/a-17:0) => Cytidine monophosphate + CL(a-13:0/i-19:0/a-25:0/a-17:0); catalysed by Cardiolipin synthase (CRLS1)

## Linked pathways
Glycolysis via Dihydroxyacetone phosphate

## Proteins
Phosphatidate cytidylyltransferase 2 (CDS2, O95674); Cardiolipin synthase (CRLS1, Q9UJA2); CDP-diacylglycerol--glycerol-3-phosphate 3-phosphatidyltransferase, mitochondrial (PGS1, Q32NB8); Glycerol-3-phosphate acyltransferase 1, mitochondrial (GPAM, Q9HCL2); Glycerol-3-phosphate dehydrogenase [NAD(+)], cytoplasmic (GPD1, P21695); Phosphatidylglycerophosphatase and protein-tyrosine phosphatase 1 (PTPMT1, Q8WUK0); 1-acyl-sn-glycerol-3-phosphate acyltransferase epsilon (AGPAT5, Q9NUQ2)

## Metabolites
Anteisotridecanoyl-CoA; CDP-DG(a-13:0/i-19:0); CDP-DG(a-25:0/a-17:0); CL(a-13:0/i-19:0/a-25:0/a-17:0); Coenzyme A; Cytidine monophosphate; Cytidine triphosphate; Dihydroxyacetone phosphate; Glycerol 3-phosphate; Hydrogen Ion; Isononadecanoyl-CoA; LPA(a-13:0/0:0); NAD; NADH; PA(a-13:0/i-19:0); PG(a-13:0/i-19:0); PGP(a-13:0/i-19:0); Phosphate; Pyrophosphate; Water

## References
PMID 16678169, PMID 21173190, PMID 22409430, PMID 18238778, PMID 16460752, PMID 24549054, PMID 7772607, PMID 14702039, PMID 17974005